Pathway: Methane metabolism - Dehalococcoides mccartyi VS
KEGG pathway dev00680
Organism: Dehalococcoides mccartyi VS (Prokaryotes > Bacteria > Chloroflexota > Dehalococcoides)
The steps and any description are KEGG's general ones. This genome's genes are matched to them by orthology.
Class: Metabolism > Energy metabolism

Methane is metabolized principally by methanotrophs and methanogens in the global carbon cycle. Methanotrophs consume methane as the only source of carbon, while methanogens produce methane as a metabolic byproduct. Methylotrophs, which are microorganisms that can obtain energy for growth by oxidizing one-carbon compounds, such as methanol and methane, are situated between methanotrophs and methanogens. Methanogens can obtain energy for growth by converting a limited number of substrates to methane under anaerobic conditions. Three types of methanogenic pathways are known: CO2 to methane, methanol to methane, and acetate to methane. Methanogens use 2-mercaptoethanesulfonate (CoM; coenzyme M) as the terminal methyl carrier in methanogenesis and have four enzymes for CoM biosynthesis. Coenzyme B-Coenzyme M heterodisulfide reductase (Hdr), requiring for the final reaction steps of methanogenic pathway, is divided into two types: cytoplasmic HdrABC in most methanogens and membrane-bound HdrED in Methanosarcina species. In methanotrophs and methyltrophs methane is oxidized to form formaldehyde, which is at the diverging point for further oxidation to CO2 for energy source and assimilation for biosynthesis. There are three pathways that convert formaldehyde to C2 or C3 compounds: serine pathway, ribulose monophosphate pathway, and xylulose monophosphate pathway. The first two pathways are found in prokaryotes and the third is found in yeast. As a special case of methylotrophs, various amines can be used as carbon sources in trimethylamine metabolism.

Reactions
  Glycine => L-Serine. 5,10-Methylenetetrahydrofolate + Glycine + H2O <=> Tetrahydrofolate + L-Serine (R00945, EC 2.1.2.1). Catalysed by glycine hydroxymethyltransferase: glyA (DhcVS_378).
  2-Phospho-D-glycerate <=> Phosphoenolpyruvate. 2-Phospho-D-glycerate <=> Phosphoenolpyruvate + H2O (R00658, EC 4.2.1.11). Catalysed by enolase 1/2/3: eno (DhcVS_533).
  Oxaloacetate => (S)-Malate. (S)-Malate + NAD+ <=> Oxaloacetate + NADH + H+ (R00342, EC 1.1.1.37). Catalysed by malate dehydrogenase: mdh (DhcVS_393).
  Coenzyme M 7-mercaptoheptanoylthreonine-phosphate heterodisulfide => Coenzyme B + Coenzyme M. Coenzyme B + Coenzyme M + 2 Reduced ferredoxin + 2 H+ <=> Coenzyme M 7-mercaptoheptanoylthreonine-phosphate heterodisulfide + 2 Oxidized ferredoxin + 2 Hydrogen (R11943, EC 1.8.98.5). Catalysed by F420-non-reducing hydrogenase large subunit: vhuA (DhcVS_553); F420-non-reducing hydrogenase small subunit: vhuG (DhcVS_552).
  Acetate <=> Acetyl-CoA. ATP + Acetate + CoA <=> AMP + Diphosphate + Acetyl-CoA (R00235, EC 6.2.1.1). Catalysed by acetyl-CoA synthetase: acs (DhcVS_992).
  Acetyl-CoA => 5-Methyl-5,6,7,8-tetrahydromethanopterin. Acetyl-CoA + 5,6,7,8-Tetrahydromethanopterin <=> CoA + 5-Methyl-5,6,7,8-tetrahydromethanopterin + CO (R09096). Catalysed by acetyl-CoA decarbonylase/synthase, CODH/ACS complex subunit delta: cdhD (DhcVS_605); acetyl-CoA decarbonylase/synthase, CODH/ACS complex subunit gamma: cdhE (DhcVS_603).
  (2R)-3-Sulfolactate => 3-Sulfopyruvate. (2R)-3-Sulfolactate + NAD+ <=> 3-Sulfopyruvate + NADH + H+ (R07136, EC 1.1.1.37). Catalysed by malate dehydrogenase: mdh.
  Glycerone phosphate <=> D-Fructose 1,6-bisphosphate. D-Fructose 1,6-bisphosphate <=> Glycerone phosphate + D-Glyceraldehyde 3-phosphate (R01068, EC 4.1.2.13). Catalysed by fructose 1,6-bisphosphate aldolase/phosphatase: fbp (DhcVS_1007).
  D-Fructose 1,6-bisphosphate => D-Fructose 6-phosphate. D-Fructose 1,6-bisphosphate + H2O <=> D-Fructose 6-phosphate + Orthophosphate (R00762, EC 3.1.3.11). Catalysed by fructose 1,6-bisphosphate aldolase/phosphatase: fbp.
  D-Fructose 6-phosphate => D-Fructose 1,6-bisphosphate. ATP + D-Fructose 6-phosphate <=> ADP + D-Fructose 1,6-bisphosphate (R00756, EC 2.7.1.11). Catalysed by 6-phosphofructokinase 2: DhcVS_1128.
  3-Phospho-D-glycerate => 3-Phosphonooxypyruvate. 3-Phospho-D-glycerate + NAD+ <=> 3-Phosphonooxypyruvate + NADH + H+ (R01513, EC 1.1.1.95). Catalysed by D-3-phosphoglycerate dehydrogenase / 2-oxoglutarate reductase: serA (DhcVS_539).
  CO2 <=> CO. CO + H2O + 2 Oxidized ferredoxin <=> CO2 + 2 Reduced ferredoxin + 2 H+ (R07157, EC 1.2.7.4). Catalysed by anaerobic carbon-monoxide dehydrogenase iron sulfur subunit: DhcVS_951.
  CO => Acetyl-CoA. Acetyl-CoA + Tetrahydrosarcinapterin <=> CoA + 5-Methyl-H4SPT + CO (R10219). Catalysed by acetyl-CoA decarbonylase/synthase, CODH/ACS complex subunit delta: cdhD; acetyl-CoA decarbonylase/synthase, CODH/ACS complex subunit gamma: cdhE.
  L-Serine => 5,10-Methylenetetrahydromethanopterin. L-Serine + 5,6,7,8-Tetrahydromethanopterin <=> 5,10-Methylenetetrahydromethanopterin + Glycine + H2O (R09099, EC 2.1.2.1). Catalysed by glycine hydroxymethyltransferase: glyA.
  2-Phospho-D-glycerate <=> 3-Phospho-D-glycerate (R01518, EC 5.4.2.12). Catalysed by 2,3-bisphosphoglycerate-independent phosphoglycerate mutase: DhcVS_1517, DhcVS_650.
  Formate => CO2. Formate + NAD+ <=> H+ + CO2 + NADH (R00519, EC 1.17.1.9). Catalysed by formate dehydrogenase major subunit: mpxA2 (DhcVS_176); formate dehydrogenase iron-sulfur subunit: DhcVS_122.
  Acetyl-CoA => Pyruvate. 2 Reduced ferredoxin + Acetyl-CoA + CO2 + 2 H+ <=> 2 Oxidized ferredoxin + Pyruvate + CoA (R01196, EC 1.2.7.1). Catalysed by pyruvate ferredoxin oxidoreductase alpha subunit: porA (DhcVS_632); pyruvate ferredoxin oxidoreductase beta subunit: porB (DhcVS_633); pyruvate ferredoxin oxidoreductase delta subunit: porD (DhcVS_631); pyruvate ferredoxin oxidoreductase gamma subunit: porG (DhcVS_630).
  Pyruvate => Phosphoenolpyruvate. ATP + Pyruvate + H2O <=> AMP + Phosphoenolpyruvate + Orthophosphate (R00199, EC 2.7.9.2). Catalysed by pyruvate, water dikinase: ppsA (DhcVS_494).
  Coenzyme F420 => Reduced coenzyme F420. Coenzyme F420 + Hydrogen <=> Reduced coenzyme F420 (R03025, EC 1.12.98.1). Catalysed by coenzyme F420 hydrogenase subunit delta: DhcVS_554.

Compounds on the reference map, across all species
CO2; Pyruvate; Acetyl-CoA; Acetate; Oxaloacetate; Glycine; Glyoxylate; Formate; L-Serine; Formaldehyde; Phosphoenolpyruvate; L-Tyrosine; D-Fructose 6-phosphate; Tetrahydrofolate; Glycerone phosphate; D-Glyceraldehyde 3-phosphate; Methanol; 5,10-Methylenetetrahydrofolate; (S)-Malate; Hydroxypyruvate; Glycerone; 3-Phospho-D-glycerate; D-Ribulose 5-phosphate; Methylamine; Acetyl phosphate; D-Xylulose 5-phosphate; CO; D-Glycerate; 2-Oxoadipate; D-Fructose 1,6-bisphosphate; Tyramine; Dimethylamine; Trimethylamine; Sulfoacetaldehyde; 2-Phospho-D-glycerate; Methanofuran; Coenzyme F420; Formylmethanofuran; O-Phospho-L-serine; S-Formylglutathione; N-Methyl-L-glutamate; Reduced coenzyme F420; Trimethylamine N-oxide; 5,6,7,8-Tetrahydromethanopterin; 5-Formyl-5,6,7,8-tetrahydromethanopterin; Methane; 3-Phosphonooxypyruvate; Coenzyme M; 2-(Methylthio)ethanesulfonate; 5,10-Methenyltetrahydromethanopterin; L-Malyl-CoA; 5,10-Methylenetetrahydromethanopterin; 5-Methyl-5,6,7,8-tetrahydromethanopterin; Coenzyme B; 5-Amino-6-(1-D-ribitylamino)uracil; Coenzyme M 7-mercaptoheptanoylthreonine-phosphate heterodisulfide; 3-Sulfopyruvate; D-arabino-Hex-3-ulose 6-phosphate; (2R)-O-Phospho-3-sulfolactate; (2R)-3-Sulfolactate; S-(Hydroxymethyl)glutathione; (R)-(Homo)2-citrate; 2-Oxopimelate; 2-Oxosuberate; 7-Oxoheptanoic acid; 7-Mercaptoheptanoic acid; 7-Mercaptoheptanoylthreonine; (-)-threo-Iso(homo)2-citrate; (R)-(Homo)3-citrate; (-)-threo-Iso(homo)3-citrate; 5-Methyl-H4SPT; Tetrahydrosarcinapterin; Coenzyme F420-3; Coenzyme F420-1; Coenzyme F420-0; 7,8-Didemethyl-8-hydroxy-5-deazariboflavin; (2S)-Lactyl-2-diphospho-5'-guanosine; (2S)-2-Phospholactate; cis-(Homo)2-aconitate; cis-(Homo)3-aconitate; gamma-Glutamyltyramine; (5-Formylfuran-3-yl)methyl phosphate; [5-(Aminomethyl)furan-3-yl]methyl phosphate; [5-(Aminomethyl)furan-3-yl]methyl diphosphate; (4-{4-[2-(gamma-L-Glutamylamino)ethyl]phenoxymethyl}furan-2-yl)methanamine; 5-Amino-5-(4-hydroxybenzyl)-6-(D-ribitylimino)-5,6-dihydrouracil; Dehydro coenzyme F420-0; Enolpyruvoyl-2-diphospho-5'-guanosine

Related pathways
  Glycolysis / Gluconeogenesis; Pentose phosphate pathway; Glycine, serine and threonine metabolism; Lysine biosynthesis; Glyoxylate and dicarboxylate metabolism; Other carbon fixation pathways; Riboflavin metabolism; Folate biosynthesis; Nitrogen metabolism; Sulfur metabolism
